Path2Models BMID000000140490: Arginine and proline metabolism
Organism: Rhodospirillum photometricum DSM 122
32 reactions and 32 genes.
The model assigns no subsystems; reactions are grouped by the KEGG pathway of their KEGG reaction, so a group may be only a fragment of its pathway. Arrows are two-way because the pipeline did not curate directions.

- 2 H(+) + urea + H2O <=> CO(2) + 2 NH4(+) in the intracellular. Urea amidohydrolase (EC 3.5.1.5), encoded by RSPPHO_01565 or RSPPHO_01566 or RSPPHO_01567.
- H(+) + S-adenosyl-L-methionine <=> CO(2) + S-adenosylmethioninaminium in the intracellular. S-adenosyl-L-methionine carboxy-lyase [(5-deoxy-5-adenosyl)(3-aminopropyl)methylsulfonium-forming] (EC 4.1.1.50), encoded by RSPPHO_01208.
- H(+) + spermidine(3+) + 5'-S-methyl-5'-thioadenosine <=> putrescine + S-adenosylmethioninaminium in the intracellular. S-adenosylmethioninamine:putrescine 3-aminopropyltransferase (EC 2.5.1.16), encoded by RSPPHO_01209.
- H(+) + 5'-S-methyl-5'-thioadenosine + spermine(4+) <=> spermidine(3+) + S-adenosylmethioninaminium in the intracellular. S-adenosylmethioninamine:spermidine 3-aminopropyltransferase (EC 2.5.1.16, 2.5.1.22), encoded by RSPPHO_01209.
- H(+) + L-ornithinium(1+) <=> putrescine + CO(2) in the intracellular. L-ornithine carboxy-lyase (putrescine-forming) (EC 4.1.1.17), encoded by RSPPHO_01207.
- H2O + NAD(+) + L-glutamate <=> H(+) + NADH(2-) + NH4(+) + 2-oxoglutarate in the intracellular. L-glutamate:NAD+ oxidoreductase (deaminating) (EC 1.4.1.2, 1.4.1.3, 1.4.1.4), encoded by RSPPHO_01427 or RSPPHO_00467 or RSPPHO_00468 or RSPPHO_01344 or RSPPHO_01991.
- 2-oxoglutarate + N(2)-acetyl-L-ornithine zwitterion <=> 2-acetamido-5-oxopentanoate + L-glutamate in the intracellular. N2-Acetyl-L-ornithine:2-oxoglutarate aminotransferase (EC 2.6.1.11), encoded by RSPPHO_03099.
- H(+) + N-acetyl-L-gamma-glutamyl phosphate(3-) + NADPH <=> 2-acetamido-5-oxopentanoate + NADP(+) + phosphate in the intracellular. N-acetyl-L-glutamate-5-semialdehyde:NADP+ 5-oxidoreductase (phosphrylating) (EC 1.2.1.38), encoded by RSPPHO_02136.
- 2 H(+) + (S)-1-pyrroline-5-carboxylate + NADPH <=> L-proline + NADP(+) in the intracellular. L-Proline:NADP+ 5-oxidoreductase (EC 1.5.1.2), encoded by RSPPHO_03104.
- H(+) + H(+) + NADPH + 1-pyrroline-3-hydroxy-5-carboxylate <=> NADP(+) + trans-4-hydroxy-L-proline zwitterion in the intracellular. trans-4-Hydroxy-L-proline:NADP+ 5-oxidoreductase (EC 1.5.1.12, 1.5.1.2), encoded by RSPPHO_03104.
- H(+) + H(+) + NADH(2-) + 1-pyrroline-3-hydroxy-5-carboxylate <=> NAD(+) + trans-4-hydroxy-L-proline zwitterion in the intracellular. trans-4-Hydroxy-L-proline:NAD+ 5-oxidoreductase (EC 1.5.1.12, 1.5.1.2), encoded by RSPPHO_03104.
- H(+) + FADH2 + 1-pyrroline-3-hydroxy-5-carboxylate <=> trans-4-hydroxy-L-proline zwitterion + FAD in the intracellular. trans-4-Hydroxy-L-proline:(acceptor) oxidoreductase (EC 1.5.-.-, 1.5.1.12, 1.5.99.8), encoded by RSPPHO_03104.
- H(+) + H(+) + NADH(2-) + (S)-1-pyrroline-5-carboxylate <=> L-proline + NAD(+) in the intracellular. L-Proline:NAD+ 5-oxidoreductase (EC 1.5.1.2, 1.5.99.8), encoded by RSPPHO_03104.
- 2 H(+) + NADH(2-) + 4-guanidinobutanoic acid zwitterion <=> 4-guanidiniumylbutanal + H2O + NAD(+) in the intracellular. 4-Guanidinobutanal:NAD+ 1-oxidoreductase (EC 1.2.1.54), encoded by RSPPHO_00962.
- H2O + 4-ammoniobutanal + NAD(+) <=> 2 H(+) + NADH(2-) + 4-aminobutanoate in the intracellular. 4-aminobutanal:NAD+ 1-oxidoreductase (EC 1.2.1.-, 1.2.1.19, 1.2.1.3), encoded by RSPPHO_00962.
- H2O + a peptide <=> L-proline + a peptide in the intracellular. R00135 (EC 3.4.11.5), encoded by RSPPHO_01515.
- H(+) + AH2 + (S)-1-pyrroline-5-carboxylate <=> L-proline + an oxidized electron acceptor in the intracellular. L-proline:(acceptor) oxidoreductase (EC 1.5.99.8), encoded by RSPPHO_03104.
- H(+) + L-gamma-glutamyl phosphate(2-) + NADPH <=> L-glutamic 5-semialdehyde zwitterion + NADP(+) + phosphate in the intracellular. L-glutamate-5-semialdehyde:NADP+ 5-oxidoreductase (phosphorylating) (EC 1.2.1.41), encoded by RSPPHO_01893.
- H2O + NADP(+) + L-glutamate <=> H(+) + NH4(+) + 2-oxoglutarate + NADPH in the intracellular. L-Glutamate:NADP+ oxidoreductase (deaminating) (EC 1.4.1.13, 1.4.1.2, 1.4.1.3, 1.4.1.4), encoded by RSPPHO_00467 or RSPPHO_00468 or RSPPHO_01344 or RSPPHO_01427 or RSPPHO_01991.
- 2-oxoglutarate + 4-hydroxy-L-glutamate(1-) <=> L-glutamate + D-4-hydroxy-2-oxoglutarate in the intracellular. L-erythro-4-hydroxyglutamate:2-oxoglutarate aminotransferase (EC 2.6.1.1, 2.6.1.23), encoded by RSPPHO_01344 or RSPPHO_01991 or RSPPHO_01216.
- 4-hydroxy-L-glutamate(1-) + oxaloacetate <=> D-4-hydroxy-2-oxoglutarate + D-aspartate(1-) in the intracellular. D-Aspartate:2-oxoglutarate aminotransferase (EC 2.6.1.21), encoded by RSPPHO_01216 or RSPPHO_01344 or RSPPHO_01991.
- pyruvate + glyoxylate <=> D-4-hydroxy-2-oxoglutarate in the intracellular. D-4-Hydroxy-2-oxoglutarate glyoxylate-lyase (EC 4.1.1.3, 4.1.2.14, 4.1.3.16), encoded by RSPPHO_02675.
- H(+) + L-glutamine zwitterion + ADP + phosphate <=> NH4(+) + ATP + L-glutamate in the intracellular. L-Glutamate:ammonia ligase (ADP-forming) (EC 6.3.1.2), encoded by RSPPHO_01856 or RSPPHO_02176 or RSPPHO_03017 or RSPPHO_03033.
- H(+) + CoA + N-acetyl-L-glutamate(2-) <=> acetyl-CoA(4-) + L-glutamate in the intracellular. acetyl-CoA:L-glutamate N-acetyltransferase (EC 2.1.4.1, 2.3.1.1), encoded by RSPPHO_00411 or RSPPHO_02344.
- L-ornithinium(1+) + N-acetyl-L-glutamate(2-) <=> N(2)-acetyl-L-ornithine zwitterion + L-glutamate in the intracellular. N2-Acetyl-L-ornithine:L-glutamate N-acetyltransferase (EC 2.3.1.35), encoded by RSPPHO_00411.
- H2O + N(2)-acetyl-L-ornithine zwitterion <=> L-ornithinium(1+) + acetate in the intracellular. N2-Acetyl-L-ornithine amidohydrolase (EC 3.5.1.14, 3.5.1.16), encoded by RSPPHO_00411.
- ATP + L-glutamate <=> L-gamma-glutamyl phosphate(2-) + ADP in the intracellular. ATP:L-glutamate 5-phosphotransferase (EC 2.7.2.11), encoded by RSPPHO_01892.
- H2O + L-glutamine zwitterion <=> NH4(+) + L-glutamate in the intracellular. L-Glutamine amidohydrolase (EC 1.4.1.13, 1.4.7.1, 3.5.1.2, 3.5.1.38, 4.3.3.6, 6.3.5.4, 6.3.5.5), encoded by RSPPHO_01856 or RSPPHO_02176 or RSPPHO_03017 or RSPPHO_03033.
- gamma-L-glutamylputrescinium(1+) + H2O + dioxygen <=> gamma-glutamyl-gamma-aminobutyraldehyde + NH4(+) + hydrogen peroxide in the intracellular. R07415 (EC 1.4.3.-), encoded by RSPPHO_00239 or RSPPHO_00466 or RSPPHO_01855.
- L-argininium(1+) + fumarate(2-) <=> (N(omega)-L-arginino)succinate(1-) in the intracellular. 2-(Nomega-L-arginino)succinate arginine-lyase (fumarate-forming) (EC 4.3.2.1), encoded by RSPPHO_02141.
- H(+) + diphosphate(3-) + AMP + (N(omega)-L-arginino)succinate(1-) <=> L-citrulline zwitterion + ATP + L-aspartate(1-) in the intracellular. L-Citrulline:L-aspartate ligase (AMP-forming) (EC 6.3.4.5), encoded by RSPPHO_02926.
- ATP + N-acetyl-L-glutamate(2-) <=> N-acetyl-L-gamma-glutamyl phosphate(3-) + ADP in the intracellular. ATP:N-acetyl-L-glutamate 5-phosphotransferase (EC 2.7.2.8), encoded by RSPPHO_01812.